A KEGG organism pathway
Organism: Komagataeibacter xylinus (Prokaryotes > Bacteria > Alphaproteobacteria > Komagataeibacter) (part 1 of 2)
Genes are placed on KEGG's reference pathway by orthology. The organism may not use every step.

Reaction sequence 1:
1. Cob(II)yrinate a,c diamide => Adenosyl cobyrinate a,c diamide. 2 ATP + 2 Cob(II)yrinate a,c diamide + [Reduced NADPH---hemoprotein reductase] <=> 2 Triphosphate + 2 Adenosyl cobyrinate a,c diamide + [Oxidized NADPH---hemoprotein reductase] (R12184, EC 2.5.1.17). Catalysed by cob(I)alamin adenosyltransferase: H845_2115; cob(I)alamin adenosyltransferase: H845_2302.
2. Adenosyl cobyrinate a,c diamide => Adenosyl cobyrinate hexaamide. Adenosyl cobyrinate a,c diamide + 4 L-Glutamine + 4 ATP + 4 H2O <=> Adenosyl cobyrinate hexaamide + 4 L-Glutamate + 4 Orthophosphate + 4 ADP (R05225, EC 6.3.5.10). Catalysed by adenosylcobyric acid synthase: H845_2301.
3. Adenosyl cobyrinate hexaamide => Adenosyl cobinamide. ATP + Adenosyl cobyrinate hexaamide + (R)-1-Aminopropan-2-ol <=> ADP + Orthophosphate + Adenosyl cobinamide (R07302, EC 6.3.1.10). Catalysed by adenosylcobinamide-phosphate synthase: H845_2300.
4. Adenosyl cobinamide => Adenosyl cobinamide phosphate. Adenosyl cobinamide + ATP <=> Adenosyl cobinamide phosphate + ADP (R05221, EC 2.7.1.156). Catalysed by adenosylcobinamide kinase / adenosylcobinamide-phosphate guanylyltransferase: H845_2303. Alternatively: Adenosyl cobinamide + GTP <=> Adenosyl cobinamide phosphate + GDP (R06558, EC 2.7.1.156). Catalysed by adenosylcobinamide kinase / adenosylcobinamide-phosphate guanylyltransferase: H845_2303.
Alternative to steps 3-4: Adenosyl cobyrinate hexaamide => Adenosyl cobinamide phosphate. Adenosyl cobyrinate hexaamide + D-1-Aminopropan-2-ol O-phosphate + ATP <=> Adenosyl cobinamide phosphate + ADP + Orthophosphate (R06529, EC 6.3.1.10). Catalysed by adenosylcobinamide-phosphate synthase: H845_2300.
5. Adenosyl cobinamide phosphate => Adenosine-GDP-cobinamide. Adenosyl cobinamide phosphate + GTP <=> Adenosine-GDP-cobinamide + Diphosphate (R05222, EC 2.7.7.62). Catalysed by adenosylcobinamide kinase / adenosylcobinamide-phosphate guanylyltransferase: H845_2303.
6. New starting compound: Dimethylbenzimidazole => N1-(5-Phospho-alpha-D-ribosyl)-5,6-dimethylbenzimidazole. Nicotinate D-ribonucleotide + Dimethylbenzimidazole <=> Nicotinate + N1-(5-Phospho-alpha-D-ribosyl)-5,6-dimethylbenzimidazole + H+ (R04148, EC 2.4.2.21). Catalysed by nicotinate-nucleotide--dimethylbenzimidazole phosphoribosyltransferase: H845_2304.
7. N1-(5-Phospho-alpha-D-ribosyl)-5,6-dimethylbenzimidazole => alpha-Ribazole. N1-(5-Phospho-alpha-D-ribosyl)-5,6-dimethylbenzimidazole + H2O <=> alpha-Ribazole + Orthophosphate (R04594, EC 3.1.3.73). Catalysed by alpha-ribazole phosphatase: H845_3103.
8. Adenosine-GDP-cobinamide + alpha-Ribazole => Cobamide coenzyme. Cobamide coenzyme + GMP <=> Adenosine-GDP-cobinamide + alpha-Ribazole (R05223, EC 2.7.8.26). Catalysed by adenosylcobinamide-GDP ribazoletransferase: H845_2305.

Reaction sequence 2:
1. Malonyl-[acyl-carrier protein] => Malonyl-[acp] methyl ester. S-Adenosyl-L-methionine + Malonyl-[acyl-carrier protein] <=> S-Adenosyl-L-homocysteine + Malonyl-[acp] methyl ester (R09543, EC 2.1.1.197). Catalysed by malonyl-CoA O-methyltransferase: H845_1701.
2. Malonyl-[acp] methyl ester => 3-Ketoglutaryl-[acp] methyl ester. Malonyl-[acp] methyl ester + Malonyl-[acyl-carrier protein] <=> 3-Ketoglutaryl-[acp] methyl ester + CO2 + Acyl-carrier protein (R10115, EC 2.3.1.179). Catalysed by 3-oxoacyl-[acyl-carrier-protein] synthase II: H845_907.
3. 3-Ketoglutaryl-[acp] methyl ester => 3-Hydroxyglutaryl-[acp] methyl ester. 3-Ketoglutaryl-[acp] methyl ester + NADPH + H+ <=> 3-Hydroxyglutaryl-[acp] methyl ester + NADP+ (R10116, EC 1.1.1.100). Catalysed by 3-oxoacyl-[acyl-carrier protein] reductase: H845_1767, H845_2407, H845_795, H845_905.
4. 3-Hydroxyglutaryl-[acp] methyl ester => Enoylglutaryl-[acp] methyl ester. 3-Hydroxyglutaryl-[acp] methyl ester <=> Enoylglutaryl-[acp] methyl ester + H2O (R10117, EC 4.2.1.59). Catalysed by 3-hydroxyacyl-[acyl-carrier-protein] dehydratase: H845_530.
5. Enoylglutaryl-[acp] methyl ester => Glutaryl-[acp] methyl ester. Enoylglutaryl-[acp] methyl ester + NADPH + H+ <=> Glutaryl-[acp] methyl ester + NADP+ (R10118, EC 1.3.1.10). Catalysed by enoyl-[acyl-carrier protein] reductase I: H845_1731.
6. Glutaryl-[acp] methyl ester => 3-Ketopimeloyl-[acp] methyl ester. Glutaryl-[acp] methyl ester + Malonyl-[acyl-carrier protein] <=> 3-Ketopimeloyl-[acp] methyl ester + CO2 + Acyl-carrier protein (R10119, EC 2.3.1.179). Catalysed by 3-oxoacyl-[acyl-carrier-protein] synthase II: H845_907.
7. 3-Ketopimeloyl-[acp] methyl ester => 3-Hydroxypimeloyl-[acp] methyl ester. 3-Ketopimeloyl-[acp] methyl ester + NADPH + H+ <=> 3-Hydroxypimeloyl-[acp] methyl ester + NADP+ (R10120, EC 1.1.1.100). Catalysed by 3-oxoacyl-[acyl-carrier protein] reductase: H845_1767, H845_2407, H845_795, H845_905.
8. 3-Hydroxypimeloyl-[acp] methyl ester => Enoylpimeloyl-[acp] methyl ester. 3-Hydroxypimeloyl-[acp] methyl ester <=> Enoylpimeloyl-[acp] methyl ester + H2O (R10121, EC 4.2.1.59). Catalysed by 3-hydroxyacyl-[acyl-carrier-protein] dehydratase: H845_530.
9. Enoylpimeloyl-[acp] methyl ester => Pimeloyl-[acyl-carrier protein] methyl ester. Enoylpimeloyl-[acp] methyl ester + NADPH + H+ <=> Pimeloyl-[acyl-carrier protein] methyl ester + NADP+ (R10122, EC 1.3.1.10). Catalysed by enoyl-[acyl-carrier protein] reductase I: H845_1731.
10. Pimeloyl-[acyl-carrier protein] methyl ester => Pimeloyl-[acyl-carrier protein]. Pimeloyl-[acyl-carrier protein] methyl ester + H2O <=> Pimeloyl-[acyl-carrier protein] + Methanol (R09725, EC 3.1.1.85). Catalysed by pimeloyl-[acyl-carrier protein] methyl ester esterase: H845_1700.

Reaction sequence 3:
1. UMP <=> UDP. ATP + UMP <=> ADP + UDP (R00158, EC 2.7.4.22). Catalysed by uridylate kinase: H845_521.
2. UDP <=> UTP. ATP + UDP <=> ADP + UTP (R00156, EC 2.7.4.6). Catalysed by nucleoside-diphosphate kinase: H845_625.
3. UTP => CTP. ATP + UTP + Ammonia <=> ADP + Orthophosphate + CTP (R00571, EC 6.3.4.2). Catalysed by CTP synthase: H845_1911. Alternatively: ATP + UTP + L-Glutamine + H2O <=> ADP + Orthophosphate + CTP + L-Glutamate (R00573, EC 6.3.4.2). Catalysed by CTP synthase: H845_1911.
4. CTP <=> CDP. ATP + CDP <=> ADP + CTP (R00570, EC 2.7.4.6). Catalysed by nucleoside-diphosphate kinase: H845_625.

Reaction sequence 4:
1. L-Aspartate => Iminoaspartate. L-Aspartate + Oxygen <=> Iminoaspartate + Hydrogen peroxide (R00481, EC 1.4.3.16). Catalysed by L-aspartate oxidase: H845_1210.
2. Iminoaspartate => Quinolinate. Quinolinate + 2 H2O + Orthophosphate <=> Iminoaspartate + Glycerone phosphate (R04292, EC 2.5.1.72). Catalysed by quinolinate synthase: H845_1209.
3. Quinolinate => Nicotinate D-ribonucleotide. Nicotinate D-ribonucleotide + Diphosphate + CO2 <=> Quinolinate + 5-Phospho-alpha-D-ribose 1-diphosphate (R03348, EC 2.4.2.19). Catalysed by nicotinate-nucleotide pyrophosphorylase (carboxylating): H845_1211.
4. Nicotinate D-ribonucleotide => Deamino-NAD+. ATP + Nicotinate D-ribonucleotide <=> Diphosphate + Deamino-NAD+ (R03005, EC 2.7.7.18). Catalysed by nicotinate-nucleotide adenylyltransferase: H845_2795.
5. Deamino-NAD+ => NAD+. ATP + Deamino-NAD+ + L-Glutamine + H2O <=> AMP + Diphosphate + NAD+ + L-Glutamate (R00257, EC 6.3.5.1). Catalysed by NAD+ synthase (glutamine-hydrolysing): H845_2824.

Reaction sequence 5:
1. Pantothenate => D-4'-Phosphopantothenate. ATP + Pantothenate <=> ADP + D-4'-Phosphopantothenate (R03018, EC 2.7.1.33). Catalysed by type I pantothenate kinase: H845_412.
2. D-4'-Phosphopantothenate => (R)-4'-Phosphopantothenoyl-L-cysteine. CTP + D-4'-Phosphopantothenate + L-Cysteine <=> CMP + Diphosphate + (R)-4'-Phosphopantothenoyl-L-cysteine (R04231, EC 6.3.2.5). Catalysed by phosphopantothenoylcysteine decarboxylase / phosphopantothenate---cysteine ligase: H845_862.
3. (R)-4'-Phosphopantothenoyl-L-cysteine => Pantetheine 4'-phosphate. (R)-4'-Phosphopantothenoyl-L-cysteine <=> Pantetheine 4'-phosphate + CO2 (R03269, EC 4.1.1.36). Catalysed by phosphopantothenoylcysteine decarboxylase / phosphopantothenate---cysteine ligase: H845_862.
4. Pantetheine 4'-phosphate => Dephospho-CoA. ATP + Pantetheine 4'-phosphate <=> Diphosphate + Dephospho-CoA (R03035, EC 2.7.7.3). Catalysed by pantetheine-phosphate adenylyltransferase: H845_380.
5. Dephospho-CoA => CoA. ATP + Dephospho-CoA <=> ADP + CoA (R00130, EC 2.7.1.24). Catalysed by dephospho-CoA kinase: H845_885.

Reaction sequence 6:
1. Pimeloyl-[acyl-carrier protein] => 8-Amino-7-oxononanoate. Pimeloyl-[acyl-carrier protein] + L-Alanine <=> 8-Amino-7-oxononanoate + Acyl-carrier protein + CO2 (R10124, EC 2.3.1.47). Catalysed by 8-amino-7-oxononanoate synthase: H845_1699, H845_919.
2. New starting compound: Pimeloyl-CoA => 8-Amino-7-oxononanoate. Pimeloyl-CoA + L-Alanine <=> 8-Amino-7-oxononanoate + CoA + CO2 (R03210, EC 2.3.1.47). Catalysed by 8-amino-7-oxononanoate synthase: H845_1699, H845_919.
3. 8-Amino-7-oxononanoate => 7,8-Diaminononanoate. S-Adenosyl-L-methionine + 8-Amino-7-oxononanoate <=> S-Adenosyl-4-methylthio-2-oxobutanoate + 7,8-Diaminononanoate (R03231, EC 2.6.1.62). Catalysed by adenosylmethionine---8-amino-7-oxononanoate aminotransferase: H845_1698.
4. 7,8-Diaminononanoate => Dethiobiotin. ATP + 7,8-Diaminononanoate + CO2 <=> ADP + Orthophosphate + Dethiobiotin (R03182, EC 6.3.3.3). Catalysed by dethiobiotin synthetase: H845_1701.
5. Dethiobiotin => Biotin. Dethiobiotin + Sulfur donor + 2 S-Adenosyl-L-methionine + 2 e- + 2 H+ <=> Biotin + 2 L-Methionine + 2 5'-Deoxyadenosine (R01078, EC 2.8.1.6). Catalysed by biotin synthase: H845_896.

Reaction sequence 7:
1. GTP => (8S)-3',8-Cyclo-7,8-dihydroguanosine 5'-triphosphate. GTP + S-Adenosyl-L-methionine + Reduced acceptor <=> (8S)-3',8-Cyclo-7,8-dihydroguanosine 5'-triphosphate + 5'-Deoxyadenosine + L-Methionine + Acceptor (R09394, EC 4.1.99.22). Catalysed by GTP 3',8-cyclase: H845_1680.
2. (8S)-3',8-Cyclo-7,8-dihydroguanosine 5'-triphosphate => Precursor Z. (8S)-3',8-Cyclo-7,8-dihydroguanosine 5'-triphosphate + H2O <=> Precursor Z + Diphosphate (R11372, EC 4.6.1.17). Catalysed by cyclic pyranopterin monophosphate synthase: H845_1902.
3. Precursor Z => Molybdopterin. Precursor Z + 2 Thiocarboxy-[sulfur-carrier protein] <=> Molybdopterin + 2 Sulfur-carrier protein (R09395, EC 2.8.1.12). Catalysed by molybdopterin synthase catalytic subunit: H845_1812.
4. Molybdopterin => Adenylated molybdopterin. ATP + Molybdopterin <=> Diphosphate + Adenylated molybdopterin (R09726, EC 2.7.7.75). Catalysed by molybdopterin adenylyltransferase: H845_2630.
5. Adenylated molybdopterin => Molybdoenzyme molybdenum cofactor. Adenylated molybdopterin + Molybdate <=> Molybdoenzyme molybdenum cofactor + AMP + H2O (R09735, EC 2.10.1.1). Catalysed by molybdopterin molybdotransferase: H845_1470, H845_1703.

Reaction sequence 8:
1. IMP => N6-(1,2-Dicarboxyethyl)-AMP. GTP + IMP + L-Aspartate <=> GDP + Orthophosphate + N6-(1,2-Dicarboxyethyl)-AMP (R01135, EC 6.3.4.4). Catalysed by adenylosuccinate synthase: H845_443.
2. N6-(1,2-Dicarboxyethyl)-AMP => AMP. N6-(1,2-Dicarboxyethyl)-AMP <=> Fumarate + AMP (R01083, EC 4.3.2.2). Catalysed by adenylosuccinate lyase: H845_1890.
3. AMP => ADP. ATP + AMP <=> 2 ADP (R00127, EC 2.7.4.3). Catalysed by adenylate kinase: H845_2212.
4. ADP => ATP. ATP + NDP <=> ADP + Nucleoside triphosphate (R00331, EC 2.7.4.6). Catalysed by nucleoside-diphosphate kinase: H845_625.

Reaction sequence 9:
1. Octanoyl-[acp] => [Lipoyl-carrier protein E2]-N6-octanoyl-L-lysine. Octanoyl-[acp] + Lipoyl-carrier protein E2 <=> [Lipoyl-carrier protein E2]-N6-octanoyl-L-lysine + Acyl-carrier protein (R12427, EC 2.3.1.181). Catalysed by lipoyl(octanoyl) transferase: H845_1675.
2. [Lipoyl-carrier protein E2]-N6-octanoyl-L-lysine => Enzyme N6-(dihydrolipoyl)lysine. [Lipoyl-carrier protein E2]-N6-octanoyl-L-lysine + [Fe-S] cluster scaffold protein carrying a [4Fe-4S]2+ cluster + 2 S-Adenosyl-L-methionine + 2 Reduced [2Fe-2S] ferredoxin + 8 H+ <=> Enzyme N6-(dihydrolipoyl)lysine + [Fe-S] cluster scaffold protein + 2 Hydrogen sulfide + 4 Fe2+ + 2 L-Methionine + 2 5'-Deoxyadenosine + 2 Oxidized [2Fe-2S] ferredoxin (R12423, EC 2.8.1.8). Catalysed by lipoyl synthase: H845_1897.
3. From the substrate of step 1: Octanoyl-[acp] => [Glycine cleavage system H]-N6-octanoyl-L-lysine. Octanoyl-[acp] + Glycine cleavage system H <=> [Glycine cleavage system H]-N6-octanoyl-L-lysine + Acyl-carrier protein (R12428, EC 2.3.1.181). Catalysed by lipoyl(octanoyl) transferase: H845_1675.
4. [Glycine cleavage system H]-N6-octanoyl-L-lysine => Dihydrolipoylprotein. [Glycine cleavage system H]-N6-octanoyl-L-lysine + [Fe-S] cluster scaffold protein carrying a [4Fe-4S]2+ cluster + 2 S-Adenosyl-L-methionine + 2 Reduced [2Fe-2S] ferredoxin + 8 H+ <=> Dihydrolipoylprotein + [Fe-S] cluster scaffold protein + 2 Hydrogen sulfide + 4 Fe2+ + 2 L-Methionine + 2 5'-Deoxyadenosine + 2 Oxidized [2Fe-2S] ferredoxin (R12424, EC 2.8.1.8). Catalysed by lipoyl synthase: H845_1897.

Reaction sequence 10:
1. L-Glutamate => gamma-L-Glutamyl-L-cysteine. ATP + L-Glutamate + L-Cysteine <=> ADP + Orthophosphate + gamma-L-Glutamyl-L-cysteine (R00894, EC 6.3.2.2). Catalysed by glutamate---cysteine ligase: H845_1748.
2. gamma-L-Glutamyl-L-cysteine => Glutathione. ATP + gamma-L-Glutamyl-L-cysteine + Glycine <=> ADP + Orthophosphate + Glutathione (R00497, EC 6.3.2.3). Catalysed by glutathione synthase: H845_563.

Reaction sequence 11 (genes listed for only part of it):
1. Uroporphyrinogen III => Precorrin 2. 2 S-Adenosyl-L-methionine + Uroporphyrinogen III <=> 2 S-Adenosyl-L-homocysteine + Precorrin 2 (R03194, EC 2.1.1.107). Catalysed by uroporphyrin-III C-methyltransferase / precorrin-2 dehydrogenase / sirohydrochlorin ferrochelatase: H845_302.
2. Precorrin 2 => Sirohydrochlorin. Precorrin 2 + NAD+ <=> Sirohydrochlorin + NADH + H+ (R03947, EC 1.3.1.76). Catalysed by uroporphyrin-III C-methyltransferase / precorrin-2 dehydrogenase / sirohydrochlorin ferrochelatase: H845_302.
3. Sirohydrochlorin => Cobalt-sirohydrochlorin. Reaction R05807. No gene is listed for this step.
4. Cobalt-sirohydrochlorin => Cobalt-factor III. Cobalt-sirohydrochlorin + S-Adenosyl-L-methionine <=> Cobalt-factor III + S-Adenosyl-L-homocysteine (R05808, EC 2.1.1.151). Catalysed by precorrin-2/cobalt-factor-2 C20-methyltransferase: H845_2988.
5. Cobalt-factor III => Cobalt-precorrin 4. S-Adenosyl-L-methionine + Cobalt-factor III + Reduced acceptor <=> S-Adenosyl-L-homocysteine + Cobalt-precorrin 4 + Acceptor (R11580, EC 2.1.1.272). Catalysed by precorrin-3B C17-methyltransferase / cobalt-factor III methyltransferase: H845_2989.
6. Cobalt-precorrin 4 => Cobalt-precorrin 5A. Cobalt-precorrin 4 + S-Adenosyl-L-methionine <=> Cobalt-precorrin 5A + S-Adenosyl-L-homocysteine (R05810, EC 2.1.1.271). Catalysed by precorrin-4/cobalt-precorrin-4 C11-methyltransferase: H845_2993.
7. Cobalt-precorrin 5A => Cobalt-precorrin 5B. Cobalt-precorrin 5A + H2O <=> Cobalt-precorrin 5B + Acetaldehyde (R07772, EC 3.7.1.12). Catalysed by cobalt-precorrin 5A hydrolase: H845_2992.
8. Cobalt-precorrin 5B => Cobalt-precorrin 6. Cobalt-precorrin 5B + S-Adenosyl-L-methionine <=> Cobalt-precorrin 6 + S-Adenosyl-L-homocysteine (R07773, EC 2.1.1.195). Catalysed by cobalt-precorrin-5B (C1)-methyltransferase: H845_2994.
9. Cobalt-precorrin 6 => Cobalt-dihydro-precorrin 6. Cobalt-precorrin 6 + NADH + H+ <=> Cobalt-dihydro-precorrin 6 + NAD+ (R05812, EC 1.3.1.106). Catalysed by precorrin-6A/cobalt-precorrin-6A reductase: H845_2990.
10. Cobalt-dihydro-precorrin 6 => Cobalt-precorrin 7. Cobalt-dihydro-precorrin 6 + S-Adenosyl-L-methionine <=> Cobalt-precorrin 7 + S-Adenosyl-L-homocysteine + CO2 (R07774, EC 2.1.1.196). Catalysed by precorrin-6B C5,15-methyltransferase / cobalt-precorrin-6B C5,C15-methyltransferase: H845_2991.
11. Cobalt-precorrin 7 => Cobalt-precorrin 8. Cobalt-precorrin 7 + S-Adenosyl-L-methionine <=> Cobalt-precorrin 8 + S-Adenosyl-L-homocysteine (R07775, EC 2.1.1.289). Catalysed by precorrin-6B C5,15-methyltransferase / cobalt-precorrin-6B C5,C15-methyltransferase: H845_2991.
12. Cobalt-precorrin 8 <=> Cobyrinate (R05814, EC 5.4.99.60). Catalysed by precorrin-8X/cobalt-precorrin-8 methylmutase: H845_2987.
13. Cobyrinate => Cob(II)yrinate a,c diamide. Cobyrinate + 2 L-Glutamine + 2 ATP + 2 H2O <=> Cob(II)yrinate a,c diamide + 2 L-Glutamate + 2 ADP + 2 Orthophosphate (R05815, EC 6.3.5.11). Catalysed by cobyrinic acid a,c-diamide synthase: H845_2995.

Reaction sequence 12 (genes listed for only part of it):
1. Uroporphyrinogen III => Precorrin 2. Reaction R03194 (H845_302), as in step 1 of reaction sequence 11.
2. Precorrin 2 => Precorrin 3A. S-Adenosyl-L-methionine + Precorrin 2 <=> S-Adenosyl-L-homocysteine + Precorrin 3A + H+ (R03948, EC 2.1.1.130). Catalysed by precorrin-2/cobalt-factor-2 C20-methyltransferase: H845_2988.
3. Precorrin 3A => Precorrin 3B. Precorrin 3A + Oxygen + NADH + H+ <=> Precorrin 3B + NAD+ + H2O (R05217, EC 1.14.13.83). Catalysed by precorrin-3B synthase: H845_2986.
4. Precorrin 3B => Precorrin 4. S-Adenosyl-L-methionine + Precorrin 3B <=> S-Adenosyl-L-homocysteine + Precorrin 4 (R05180, EC 2.1.1.131). Catalysed by precorrin-3B C17-methyltransferase / cobalt-factor III methyltransferase: H845_2989.
5. Precorrin 4 => Precorrin 5. S-Adenosyl-L-methionine + Precorrin 4 <=> S-Adenosyl-L-homocysteine + Precorrin 5 (R05181, EC 2.1.1.133). Catalysed by precorrin-4/cobalt-precorrin-4 C11-methyltransferase: H845_2993.
6. Precorrin 5 => Precorrin 6X. Reaction R05219. No gene is listed for this step.
7. Precorrin 6X => Precorrin 6Y. Precorrin 6Y + NADP+ <=> Precorrin 6X + NADPH + H+ (R05150, EC 1.3.1.54). Catalysed by precorrin-6A/cobalt-precorrin-6A reductase: H845_2990.
8. Precorrin 6Y => Precorrin 8X. 2 S-Adenosyl-L-methionine + Precorrin 6Y <=> 2 S-Adenosyl-L-homocysteine + Precorrin 8X + CO2 (R05149, EC 2.1.1.132). Catalysed by precorrin-6B C5,15-methyltransferase / cobalt-precorrin-6B C5,C15-methyltransferase: H845_2991.
9. Precorrin 8X <=> Hydrogenobyrinate (R05177, EC 5.4.99.61). Catalysed by precorrin-8X/cobalt-precorrin-8 methylmutase: H845_2987.
10. Hydrogenobyrinate => Hydrogenobyrinate a,c diamide. Hydrogenobyrinate + 2 L-Glutamine + 2 ATP + 2 H2O <=> Hydrogenobyrinate a,c diamide + 2 Orthophosphate + 2 L-Glutamate + 2 ADP (R05224, EC 6.3.5.9). Catalysed by cobyrinic acid a,c-diamide synthase: H845_2995.
11. Hydrogenobyrinate a,c diamide => Cob(II)yrinate a,c diamide. Hydrogenobyrinate a,c diamide + Cobalt ion + ATP + H2O <=> Cob(II)yrinate a,c diamide + Orthophosphate + ADP + H+ (R05227, EC 6.6.1.2). Catalysed by cobaltochelatase CobN: H845_2985; cobaltochelatase CobS: H845_1671; cobaltochelatase CobT: H845_1670.

Reaction sequence 13 (genes listed for only part of it):
1. L-Glutamate => L-Glutamyl-tRNA(Glu). tRNA(Glu) + L-Glutamate + ATP <=> L-Glutamyl-tRNA(Glu) + Diphosphate + AMP (R05578, EC 6.1.1.17). Catalysed by glutamyl-tRNA synthetase: H845_2484, H845_480.
2. L-Glutamyl-tRNA(Glu) => (S)-4-Amino-5-oxopentanoate. Reaction R04109. No gene is listed for this step.
3. (S)-4-Amino-5-oxopentanoate => 5-Aminolevulinate. Reaction R02272. No gene is listed for this step.
4. 5-Aminolevulinate => Porphobilinogen. 2 5-Aminolevulinate <=> Porphobilinogen + 2 H2O (R00036, EC 4.2.1.24). Catalysed by porphobilinogen synthase: H845_1723.
5. Porphobilinogen => Hydroxymethylbilane. 4 Porphobilinogen + H2O <=> Hydroxymethylbilane + 4 Ammonia (R00084, EC 2.5.1.61). Catalysed by hydroxymethylbilane synthase: H845_581.
6. Hydroxymethylbilane => Uroporphyrinogen III. Hydroxymethylbilane <=> Uroporphyrinogen III + H2O (R03165, EC 4.2.1.75). Catalysed by uroporphyrinogen-III synthase: H845_582.
7. Uroporphyrinogen III => Coproporphyrinogen III. Uroporphyrinogen III <=> Coproporphyrinogen III + 4 CO2 (R03197, EC 4.1.1.37). Catalysed by uroporphyrinogen decarboxylase: H845_3168.

This pathway is Biosynthesis of cofactors - Komagataeibacter xylinus.
KEGG pathway gxl01240
Class: Pathway map
